Ascorbate and aldarate metabolism in Pseudomonas aeruginosa
Subsystem of Pseudomonas_aeruginosa_F5677_SEED_model (liaochen1988/Source_code_for_Pseudomonas_Metabolomics_Paper), a genome-scale metabolic model of Pseudomonas aeruginosa. It holds 3 reactions and 4 genes.
The model file names no subsystems; reactions are grouped by the subsystem or pathway that their identifiers have in BiGG, VMH, KEGG or MetaCyc, so a group may be only a fragment of its pathway.

1. galactarate hydro lyase 5 dehydro 4 deoxy D glucarate forming, EC 4.2.1.42
   D-Mucic acid → H2O + 5-Dehydro-4-deoxy-D-glucarate  (cytosol_0)
   Genes: fig|287.6612.peg.5868

2. rxn07493, EC 2.7.7.-, 2.7.7.69
   Phosphate + H+ + GDP-L-galactose ⇌ GDP + L-Galactose 1-phosphate  (cytosol_0)
   Genes: fig|287.6612.peg.625

3. 2-Dehydro-3-deoxy-L-arabinonate hydro-lyase, EC 4.2.1.141, 4.2.1.43
   2-Dehydro-3-deoxy-L-pentonate → H2O + 2,5-Dioxopentanoate  (cytosol_0)
   Genes: fig|287.6612.peg.6202 or fig|287.6612.peg.6201

Genes: fig|287.6612.peg.5868, fig|287.6612.peg.625, fig|287.6612.peg.6202, fig|287.6612.peg.6201